A KEGG organism pathway
Organism: Agrobacterium tumefaciens S33 (Prokaryotes > Bacteria > Alphaproteobacteria > Agrobacterium)
Projected from a reference pathway through KEGG orthologs, so not all of it need apply to this organism.

## Reactions
Methylphosphonate => alpha-D-Ribose 1-methylphosphonate 5-triphosphate. ATP + Methylphosphonate <=> alpha-D-Ribose 1-methylphosphonate 5-triphosphate + Adenine (R10185, EC 2.7.8.37). Catalysed by alpha-D-ribose 1-methylphosphonate 5-triphosphate synthase subunit PhnL: AWN88_20475; alpha-D-ribose 1-methylphosphonate 5-triphosphate synthase subunit PhnI: AWN88_20490; alpha-D-ribose 1-methylphosphonate 5-triphosphate synthase subunit PhnH: AWN88_20495; alpha-D-ribose 1-methylphosphonate 5-triphosphate synthase subunit PhnG: AWN88_20500.
alpha-D-Ribose 1-methylphosphonate 5-triphosphate => alpha-D-Ribose 1-methylphosphonate 5-phosphate. alpha-D-Ribose 1-methylphosphonate 5-triphosphate + H2O <=> alpha-D-Ribose 1-methylphosphonate 5-phosphate + Diphosphate (R10186, EC 3.6.1.63). Catalysed by alpha-D-ribose 1-methylphosphonate 5-triphosphate diphosphatase: AWN88_20440.
alpha-D-Ribose 1-methylphosphonate 5-phosphate => Methane + alpha-D-Ribose 1,2-cyclic phosphate 5-phosphate. alpha-D-Ribose 1-methylphosphonate 5-phosphate + S-Adenosyl-L-methionine + Reduced acceptor <=> alpha-D-Ribose 1,2-cyclic phosphate 5-phosphate + Methane + L-Methionine + 5'-Deoxyadenosine + Acceptor (R10204, EC 4.7.1.1). Catalysed by alpha-D-ribose 1-methylphosphonate 5-phosphate C-P lyase: AWN88_20485.
alpha-D-Ribose 1,2-cyclic phosphate 5-phosphate => D-Ribose 1,5-bisphosphate. alpha-D-Ribose 1,2-cyclic phosphate 5-phosphate + H2O <=> D-Ribose 1,5-bisphosphate (R10205, EC 3.1.4.55). Catalysed by phosphoribosyl 1,2-cyclic phosphate phosphodiesterase: AWN88_12590.

This pathway is Phosphonate and phosphinate metabolism - Agrobacterium tumefaciens S33.
KEGG pathway ata00440
Class: Metabolism > Metabolism of other amino acids
